AGORA 1.03 Clostridium leptum DSM 753: Lipopolysaccharide biosynthesis
Organism: Clostridium leptum DSM 753
3 reactions and 3 genes.

- H2O + 3-Deoxy-D-manno-octulosonate 8-phosphate -> 3-Deoxy-D-manno-2-octulosonate + phosphate in the cytosol. 3-deoxy-manno-octulosonate-8-phosphatase (EC 3.1.3.45), encoded by 428125.8.peg.1877.
- CTP + 3-Deoxy-D-manno-2-octulosonate -> CMP-3-deoxy-D-manno-octulosonate + Diphosphate in the cytosol. 3-deoxy-manno-octulosonate cytidylyltransferase (EC 2.7.7.38), encoded by 428125.8.peg.1875.
- dTDP-4-dehydro-6-deoxy-L-mannose(2-) + H+ + NADPH <-> dTDP-L-rhamnose + NADP+ in the cytosol. dTDP-4-dehydrorhamnose reductase, reversible, encoded by 428125.8.peg.3047.